adenosine nucleotides degradation II in an organism or community that the file does not name
Subsystem of Mergem of  translated to metanetx (mergem v1.1.0) (natJimenez/eukaryo_methods), a genome-scale metabolic model of an organism or community that the file does not name. It holds 5 reactions and 32 genes.

1. 5'-nucleotidase
   H2O + AMP → adenosine + phosphate  (cytosol)
   Genes: gp_EGV__NINE____NINE____SEVEN____EIGHT____NINE______FOUR____SIX______ONE__ or gp_EGV__NINE____TWO____THREE____FIVE____NINE______FOUR____SIX______ONE__ or gp_EGW__ZERO____ZERO____ONE____TWO____THREE______FOUR____SIX______ONE__ or gp_EGW__ZERO____NINE____SEVEN____ZERO____FOUR______FOUR____SIX______ONE__ or gp_EGV__NINE____FOUR____FIVE____ZERO____SEVEN______FOUR____SIX______ONE__ or gp_EGV__NINE____EIGHT____NINE____FIVE____ZERO______FOUR____SIX______ONE__ or gp_EGV__NINE____TWO____FIVE____SEVEN____NINE______FOUR____SIX______ONE__ or gp_EGW__ZERO____SEVEN____THREE____TWO____SIX______FOUR____SIX______ONE__ or gp_EGW__ZERO____TWO____SEVEN____THREE____SEVEN______FOUR____SIX______ONE__ or gp_EGW__ZERO____TWO____SEVEN____THREE____SIX______FOUR____SIX______ONE__ or gp_EGW__ZERO____THREE____NINE____FOUR____TWO______FOUR____SIX______ONE__ or gp_EGW__ONE____ZERO____NINE____FIVE____SIX______FOUR____SIX______ONE__ or gp_EGV__NINE____ONE____SIX____THREE____NINE______FOUR____SIX______ONE__ or gp_EGW__ZERO____FIVE____SIX____FIVE____TWO______FOUR____SIX______ONE__ or gp_EGW__ZERO____EIGHT____ZERO____TWO____FOUR______FOUR____SIX______ONE__

2. adenosine deaminase
   adenosine + H2O + H+ → inosine + ammonium  (cytosol)
   Genes: gp_EGV__NINE____SEVEN____TWO____ONE____SIX______FOUR____SIX______ONE__ or gp_EGW__ONE____TWO____NINE____SEVEN____SIX______FOUR____SIX______ONE__ or gp_EGV__NINE____EIGHT____ONE____ONE____ZERO______FOUR____SIX______ONE__ or gp_EGV__NINE____EIGHT____ZERO____FOUR____FOUR______FOUR____SIX______ONE__ or gp_EGW__ZERO____TWO____FIVE____TWO____THREE______FOUR____SIX______ONE__ or gp_EGV__NINE____EIGHT____TWO____EIGHT____SIX______FOUR____SIX______ONE__ or gp_EGV__NINE____FIVE____ONE____ZERO____ZERO______FOUR____SIX______ONE__ or gp_EGW__ONE____ZERO____THREE____ONE____ONE______FOUR____SIX______ONE__

3. purine-nucleoside phosphorylase
   inosine + phosphate ⇌ hypoxanthine + α-D-ribose-1-phosphate  (cytosol)
   Genes: gp_EGV__NINE____FIVE____TWO____ONE____FIVE______FOUR____SIX______ONE__ or gp_EGW__ZERO____ONE____TWO____ONE____SIX______FOUR____SIX______ONE__ or gp_EGW__ONE____THREE____ONE____FOUR____ONE______FOUR____SIX______ONE__

4. hypoxanthine hydroxylase
   hypoxanthine + NAD+ + H2O → xanthine + NADH + H+  (cytosol)
   Genes: gp_EGW__ZERO____NINE____TWO____NINE____THREE______FOUR____SIX______ONE__ or gp_EGW__ONE____ONE____NINE____SEVEN____SEVEN______FOUR____SIX______ONE__ or gp_EGV__NINE____NINE____FOUR____FIVE____ZERO______FOUR____SIX______ONE__ or gp_EGW__ONE____ONE____NINE____SEVEN____EIGHT______FOUR____SIX______ONE__ or gp_EGV__NINE____TWO____ONE____SEVEN____SIX______FOUR____SIX______ONE__ or gp_EGV__NINE____NINE____FOUR____FIVE____ONE______FOUR____SIX______ONE__

5. xanthine:NAD+ oxidoreductase
   xanthine + NAD+ + H2O ⇌ urate + NADH + H+  (cytosol)
   Genes: gp_EGW__ZERO____NINE____TWO____NINE____THREE______FOUR____SIX______ONE__ or gp_EGW__ONE____ONE____NINE____SEVEN____SEVEN______FOUR____SIX______ONE__ or gp_EGV__NINE____NINE____FOUR____FIVE____ZERO______FOUR____SIX______ONE__ or gp_EGW__ONE____ONE____NINE____SEVEN____EIGHT______FOUR____SIX______ONE__ or gp_EGV__NINE____TWO____ONE____SEVEN____SIX______FOUR____SIX______ONE__ or gp_EGV__NINE____NINE____FOUR____FIVE____ONE______FOUR____SIX______ONE__

Genes: gp_EGV__NINE____SEVEN____TWO____ONE____SIX______FOUR____SIX______ONE__, gp_EGW__ONE____TWO____NINE____SEVEN____SIX______FOUR____SIX______ONE__, gp_EGV__NINE____EIGHT____ONE____ONE____ZERO______FOUR____SIX______ONE__, gp_EGV__NINE____EIGHT____ZERO____FOUR____FOUR______FOUR____SIX______ONE__, gp_EGW__ZERO____TWO____FIVE____TWO____THREE______FOUR____SIX______ONE__, gp_EGV__NINE____EIGHT____TWO____EIGHT____SIX______FOUR____SIX______ONE__, gp_EGV__NINE____FIVE____ONE____ZERO____ZERO______FOUR____SIX______ONE__, gp_EGW__ONE____ZERO____THREE____ONE____ONE______FOUR____SIX______ONE__, gp_EGV__NINE____NINE____SEVEN____EIGHT____NINE______FOUR____SIX______ONE__, gp_EGV__NINE____TWO____THREE____FIVE____NINE______FOUR____SIX______ONE__, gp_EGW__ZERO____ZERO____ONE____TWO____THREE______FOUR____SIX______ONE__, gp_EGW__ZERO____NINE____SEVEN____ZERO____FOUR______FOUR____SIX______ONE__, gp_EGV__NINE____FOUR____FIVE____ZERO____SEVEN______FOUR____SIX______ONE__, gp_EGV__NINE____EIGHT____NINE____FIVE____ZERO______FOUR____SIX______ONE__, gp_EGV__NINE____TWO____FIVE____SEVEN____NINE______FOUR____SIX______ONE__, gp_EGW__ZERO____SEVEN____THREE____TWO____SIX______FOUR____SIX______ONE__, gp_EGW__ZERO____TWO____SEVEN____THREE____SEVEN______FOUR____SIX______ONE__, gp_EGW__ZERO____TWO____SEVEN____THREE____SIX______FOUR____SIX______ONE__, gp_EGW__ZERO____THREE____NINE____FOUR____TWO______FOUR____SIX______ONE__, gp_EGW__ONE____ZERO____NINE____FIVE____SIX______FOUR____SIX______ONE__, gp_EGV__NINE____ONE____SIX____THREE____NINE______FOUR____SIX______ONE__, gp_EGW__ZERO____FIVE____SIX____FIVE____TWO______FOUR____SIX______ONE__, gp_EGW__ZERO____EIGHT____ZERO____TWO____FOUR______FOUR____SIX______ONE__, gp_EGV__NINE____FIVE____TWO____ONE____FIVE______FOUR____SIX______ONE__, gp_EGW__ZERO____ONE____TWO____ONE____SIX______FOUR____SIX______ONE__, gp_EGW__ONE____THREE____ONE____FOUR____ONE______FOUR____SIX______ONE__, gp_EGW__ZERO____NINE____TWO____NINE____THREE______FOUR____SIX______ONE__, gp_EGW__ONE____ONE____NINE____SEVEN____SEVEN______FOUR____SIX______ONE__, gp_EGV__NINE____NINE____FOUR____FIVE____ZERO______FOUR____SIX______ONE__, gp_EGW__ONE____ONE____NINE____SEVEN____EIGHT______FOUR____SIX______ONE__, gp_EGV__NINE____TWO____ONE____SEVEN____SIX______FOUR____SIX______ONE__, gp_EGV__NINE____NINE____FOUR____FIVE____ONE______FOUR____SIX______ONE__